One subsystem of 658655.0 (lanl/friendlyNets), a genome-scale metabolic model of Lachnospiraceae bacterium 1_4_56FAA: 19 reactions and 24 genes.
The model file names no subsystems; reactions are grouped by the subsystem or pathway that their identifiers have in BiGG, VMH, KEGG or MetaCyc, so a group may be only a fragment of its pathway.

1. ATP:L-aspartate 4-phosphotransferase, EC 2.7.2.4
   ATP + L-Aspartate <-> 4-Phospho-L-aspartate + ADP  (cytosol)
   Genes: EGN32029.1 or EGN37425.1

2. L-Aspartate-4-semialdehyde:NADP+ oxidoreductase (phosphorylating), EC 1.2.1.11
   NADPH + H+ + 4-Phospho-L-aspartate -> NADP + Phosphate + L-Aspartate4-semialdehyde  (cytosol)
   Genes: EGN37274.1

3. L-Homoserine:NAD+ oxidoreductase, EC 1.1.1.3
   L-Homoserine + NAD <-> NADH + H+ + L-Aspartate4-semialdehyde  (cytosol)
   Genes: EGN37427.1 or EGN35511.1

4. L-Homoserine:NADP+ oxidoreductase, EC 1.1.1.3
   NADP + L-Homoserine <-> NADPH + H+ + L-Aspartate4-semialdehyde  (cytosol)
   Genes: EGN37427.1 or EGN35511.1

5. ATP:(R)-glycerate 3-phosphotransferase, EC 2.7.1.31
   Glycerate + ATP -> 3-Phosphoglycerate + ADP + H+  (cytosol)
   Genes: EGN34772.1

6. 3-Phospho-D-glycerate:NAD+ 2-oxidoreductase, EC 1.1.1.95
   NAD + 3-Phosphoglycerate <-> 3-Phosphonooxypyruvate + NADH + H+  (cytosol)
   Genes: EGN32048.1 or EGN35633.1

7. 3-Phosphoserine:2-oxoglutarate aminotransferase, EC 2.6.1.52
   phosphoserine + 2-Oxoglutarate <-> L-Glutamate + 3-Phosphonooxypyruvate  (cytosol)
   Genes: EGN32049.1

8. O-phospho-L-homoserine phosphate-lyase (adding water;L-threonine-forming), EC 4.2.3.1, 4.2.99.2
   O-Phospho-L-homoserine + H2O -> Phosphate + L-Threonine  (cytosol)
   Genes: EGN37413.1

9. L-threonine ammonia-lyase (2-oxobutanoate-forming), EC 4.3.1.19
   L-Threonine -> 2-Oxobutyrate + NH3  (cytosol)
   Genes: EGN36204.1

10. L-Threonine:NAD+ oxidoreductase, EC 1.1.1.103
   NAD + L-Threonine <-> L-2-Amino-acetoacetate + NADH + H+  (cytosol)
   Genes: EGN31252.1 or EGN31251.1 or EGN36619.1

11. L-threonine acetaldehyde-lyase (glycine-forming), EC 4.1.2.5
   L-Threonine <-> Glycine + Acetaldehyde  (cytosol)
   Genes: EGN35531.1

12. 5,10-Methylenetetrahydrofolate:glycine hydroxymethyltransferase, EC 2.1.2.1
   H2O + Glycine + 5-10-Methylenetetrahydrofolate <-> Tetrahydrofolate + L-Serine  (cytosol)
   Genes: EGN31681.1

13. L-serine ammonia-lyase, EC 4.2.1.13, 4.3.1.17, 4.3.1.19
   L-Serine -> NH3 + Pyruvate  (cytosol)
   Genes: EGN36204.1 or (EGN38266.1 and EGN38265.1)

14. L-serine hydro-lyase [adding 1-C-(indol-3-yl)glycerol 3-phosphate; L-tryptophan and glyceraldehyde-3-phosphate-forming], EC 4.2.1.20
   L-Serine + Indoleglycerol phosphate -> H2O + L-Tryptophan + Glyceraldehyde3-phosphate  (cytosol)
   Genes: EGN36383.1 and EGN36382.1

15. L-serine hydro-lyase (adding homocysteine; L-cystathionine-forming), EC 4.2.1.22
   L-Serine + Homocysteine -> H2O + (2R)-2-azaniumyl-4-{[(2R)-2-azaniumyl-2-carboxylatoethyl]sulfanyl}butanoate  (cytosol)

16. L-Allothreonine acetaldehyde-lyase, EC 4.1.2.48, 4.1.2.49, 4.1.2.5
   L-Allothreonine <-> Glycine + Acetaldehyde  (cytosol)
   Genes: EGN35531.1

17. Acetyl-CoA:glycine C-acetyltransferase, EC 2.3.1.29
   Acetyl-CoA + Glycine -> CoA + L-2-Amino-acetoacetate  (cytosol)
   Genes: EGN31250.1

18. Succinyl-CoA:glycine C-succinyl-transferase(decarboxylating), EC 2.3.1.37
   Glycine + H+ + Succinyl-CoA -> CoA + CO2 + 5-Aminolevulinate  (cytosol)

19. choline dehydrogenase, EC 1.1.1.1
   NAD + Choline <-> Betaine aldehyde + NADH + H+  (cytosol)
   Genes: EGN38067.1 or EGN38061.1 or EGN31026.1

Subsystem: Glycine, serine and threonine metabolism